AGORA2 Enterococcus faecalis ERV93: Heme synthesis
Organism: Enterococcus faecalis ERV93
7 reactions and 1 gene.

- Fe2+ + Protoporphyrin → 2 H+ + Protoheme in the cytosol. Ferrochelatase, Cytosol, no gene assigned. MetaNetX MNXR70157.
- L-Glutamate 1-semialdehyde ⇌ 5-Amino-4-oxopentanoate in the cytosol. glutamate-1-semialdehyde aminotransferase (EC 5.4.3.8), no gene assigned. MetaNetX MNXR2422.
- 2 5-Amino-4-oxopentanoate → 2 H2O + H+ + Porphobilinogen in the cytosol. Porphobilinogen Synthase (EC 4.2.1.24), no gene assigned. Rhea 24067; KEGG R00036; MetaNetX MNXR103095.
- H2O + 4 Porphobilinogen → Hydroxymethylbilane + 4 Ammonium in the cytosol. Hydroxymethylbilane Synthase (EC 2.5.1.61, 4.3.1.8), no gene assigned. Rhea 13188; KEGG R00084; MetaNetX MNXR100658.
- Hydroxymethylbilane → H2O + Uroporphyrinogen III in the cytosol. Uroporphyrinogen-Iii Synthase (EC 4.2.1.75), no gene assigned. KEGG R03165; MetaNetX MNXR105139.
- 4 H+ + Uroporphyrinogen III → 4 CO2 + Coproporphyrinogen III in the cytosol. Uroporphyrinogen Decarboxylase (Uroporphyrinogen Iii) (EC 4.1.1.37), no gene assigned. KEGG R03197; MetaNetX MNXR105140.
- Coproporphyrinogen III + 2 H+ + O2 → 2 CO2 + 2 H2O + Protoporphyrinogen IX in the cytosol. Coproporphyrinogen Oxidase (O2 Required) (EC 1.3.3.3), encoded by HMPREF1343_RS09550. Rhea 18260; KEGG R03220; MetaNetX MNXR96880.